One subsystem of Escherichia coli (SysBioChalmers/MESBcourse), a genome-scale metabolic model of Escherichia coli: 10 reactions and 9 genes.

1. phosphoribosylpyrophosphate synthetase, EC 2.7.6.1
   ATP + alpha-D-Ribose 5-phosphate <-> AMP + H+ + 5-Phospho-alpha-D-ribose 1-diphosphate  (cytoplasm)
   Genes: ECD_01182

2. ATP phosphoribosyltransferase, EC 2.4.2.17
   ATP + 5-Phospho-alpha-D-ribose 1-diphosphate -> Diphosphate + 1-(5-Phosphoribosyl)-ATP  (cytoplasm)
   Genes: ECD_01921

3. phosphoribosyl-ATP pyrophosphatase, EC 3.6.1.31
   H2O + 1-(5-Phosphoribosyl)-ATP -> H+ + Diphosphate + 1-(5-Phosphoribosyl)-AMP  (cytoplasm)
   Genes: ECD_01928

4. phosphoribosyl-AMP cyclohydrolase, EC 3.5.4.19
   H2O + 1-(5-Phosphoribosyl)-AMP -> 1-(5-Phosphoribosyl)-5-[(5-phosphoribosylamino)methylideneamino]imidazole-4-carboxamide  (cytoplasm)
   Genes: ECD_01928

5. 1-(5-phosphoribosyl)-5-[(5-phosphoribosylamino)methylideneamino)imidazole-4-carboxamide isomerase, EC 5.3.1.16
   1-(5-Phosphoribosyl)-5-[(5-phosphoribosylamino)methylideneamino]imidazole-4-carboxamide <-> 5-[(5-phospho-1-deoxyribulos-1-ylamino)methylideneamino]-1-(5-phosphoribosyl)imidazole-4-carboxamide  (cytoplasm)
   Genes: ECD_01926

6. Imidazole-glycerol-3-phosphate synthase, EC 2.4.2.-, 4.1.3.-, 4.3.2.
   L-Glutamine + 5-[(5-phospho-1-deoxyribulos-1-ylamino)methylideneamino]-1-(5-phosphoribosyl)imidazole-4-carboxamide -> 5-Amino-1-(5-Phospho-D-ribosyl)imidazole-4-carboxamide + D-erythro-1-(Imidazol-4-yl)glycerol 3-phosphate + L-Glutamate + H+  (cytoplasm)
   Genes: ECD_01925 and ECD_01927

7. imidazoleglycerol-phosphate dehydratase, EC 4.2.1.19
   D-erythro-1-(Imidazol-4-yl)glycerol 3-phosphate -> H2O + 3-(Imidazol-4-yl)-2-oxopropyl phosphate  (cytoplasm)
   Genes: ECD_01924

8. histidinol-phosphate transaminase, EC 2.6.1.9
   L-Glutamate + 3-(Imidazol-4-yl)-2-oxopropyl phosphate -> 2-Oxoglutarate + L-Histidinol phosphate  (cytoplasm)
   Genes: ECD_01923

9. histidinol-phosphatase, EC 3.1.3.15
   H2O + L-Histidinol phosphate -> L-Histidinol + Phosphate  (cytoplasm)
   Genes: ECD_01924

10. histidinol dehydrogenase, EC 1.1.1.23
   H2O + L-Histidinol + 2 NAD+ -> 3 H+ + L-Histidine + 2 NADH  (cytoplasm)
   Genes: ECD_01922

Genes: ECD_01921, ECD_01922, ECD_01924, ECD_01923, ECD_01925, ECD_01927, ECD_01928, ECD_01926, ECD_01182

Subsystem: Histidine Metabolism